I48 (AGStecher/OMM12-Resource): 6-gingerol analog biosynthesis (engineered)
Organism: Bacteroides caecimuris
39 reactions and 4 genes.

1. Butanoate:CoA ligase (AMP-forming) (rxn00873_c0), EC 6.2.1.2, 6.2.1.3
   ATP + CoA + Butyrate => H+ + AMP + PPi + Butyryl-CoA  (cytosol)
   Genes: QQR16101_1 or QQR16574_1 or QQR19030_1

2. Palmitate:CoA ligase (AMP-forming) (rxn00947_c0), EC 6.2.1.2, 6.2.1.3
   ATP + CoA + Palmitate => H+ + AMP + PPi + Palmitoyl-CoA  (cytosol)
   Genes: QQR16101_1 or QQR16574_1 or QQR19030_1

3. 4-Coumarate:CoA ligase (AMP-forming) (rxn01182_c0), EC 6.2.1.12
   ATP + CoA + 4-Coumarate => H+ + AMP + PPi + 4-Coumaroyl-CoA  (cytosol)
   Genes: QQR15931_1

4. Caffeate:CoA ligase (AMP-forming) (rxn01427_c0), EC 6.2.1.12
   ATP + CoA + Caffeate => H+ + AMP + PPi + Caffeoyl-CoA  (cytosol)
   Genes: QQR15931_1

5. Ferulate:CoA ligase (AMP-forming) (rxn01571_c0), EC 6.2.1.34
   ATP + CoA + Ferulate => H+ + AMP + PPi + Feruloyl-CoA  (cytosol)
   Genes: QQR15931_1 or QQR16101_1

6. Sinapate:CoA ligase (AMP-forming) (rxn01590_c0), EC 6.2.1.12
   ATP + CoA + Sinapate => H+ + AMP + PPi + Sinapoyl-CoA  (cytosol)
   Genes: QQR15931_1

7. trans-Cinnamate:CoA ligase (AMP-forming) (rxn01613_c0), EC 6.2.1.12
   ATP + CoA + (E)-Cinnamate => H+ + AMP + PPi + Cinnamoyl-CoA  (cytosol)
   Genes: QQR15931_1

8. 4-coumarate:CoA ligase (AMP-forming) (rxn04437_c0), EC 6.2.1.12
   ATP + CoA + 5-Hydroxyferulate => AMP + PPi + 5-Hydroxyferuloyl-CoA  (cytosol)
   Genes: QQR15931_1

9. FACOAL140(ISO) (rxn05247_c0), EC 6.2.1.2, 6.2.1.3
   ATP + CoA + fa1 => AMP + PPi + fa1coa  (cytosol)
   Genes: QQR16101_1 or QQR16574_1 or QQR19030_1

10. FACOAL150(anteiso) (rxn05248_c0), EC 6.2.1.2, 6.2.1.3
   ATP + CoA + fa4 => AMP + PPi + fa4coa  (cytosol)
   Genes: QQR16101_1 or QQR16574_1 or QQR19030_1

11. FACOAL150(ISO) (rxn05249_c0), EC 6.2.1.2, 6.2.1.3
   ATP + CoA + fa3 => AMP + PPi + fa3coa  (cytosol)
   Genes: QQR16101_1 or QQR16574_1 or QQR19030_1

12. FACOAL160(ISO) (rxn05250_c0), EC 6.2.1.2, 6.2.1.3
   ATP + CoA + fa6 => AMP + PPi + fa6coa  (cytosol)
   Genes: QQR16101_1 or QQR16574_1 or QQR19030_1

13. FACOAL170(anteiso) (rxn05251_c0), EC 6.2.1.2, 6.2.1.3
   ATP + CoA + fa12 => AMP + PPi + fa12coa  (cytosol)
   Genes: QQR16101_1 or QQR16574_1 or QQR19030_1

14. FACOAL170(ISO) (rxn05252_c0), EC 6.2.1.2, 6.2.1.3
   ATP + CoA + fa11 => AMP + PPi + fa11coa  (cytosol)
   Genes: QQR16101_1 or QQR16574_1 or QQR19030_1

15. acyl-coenzyme A ligase (rxn05736_c0), EC 6.2.1.2, 6.2.1.3
   ATP + CoA + Myristic acid => H+ + AMP + PPi + Myristoyl-CoA  (cytosol)
   Genes: QQR16101_1 or QQR16574_1 or QQR19030_1

16. fatty-acid-CoA ligase (decanoate transport via vectoral Co-A coupling) (rxn08448_c0), EC 6.2.1.2, 6.2.1.3
   ATP [cytosol] + CoA [cytosol] + H+ [extracellular space] + Decanoate [extracellular space] => 2 H+ [cytosol] + AMP [cytosol] + PPi [cytosol] + Decanoyl-CoA [cytosol]
   Genes: QQR16101_1 or QQR16574_1 or QQR19030_1

17. fatty-acid-CoA ligase (dodecanoate transport via vectoral Co-A coupling) (rxn08449_c0), EC 6.2.1.2, 6.2.1.3
   ATP [cytosol] + CoA [cytosol] + H+ [extracellular space] + ddca [extracellular space] => 2 H+ [cytosol] + AMP [cytosol] + PPi [cytosol] + Lauroyl-CoA [cytosol]
   Genes: QQR16101_1 or QQR16574_1 or QQR19030_1

18. fatty-acid-CoA ligase (tetradecanoate transport via vectoral Co-A coupling) (rxn08450_c0), EC 6.2.1.2, 6.2.1.3
   ATP [cytosol] + CoA [cytosol] + H+ [extracellular space] + Myristic acid [extracellular space] => 2 H+ [cytosol] + AMP [cytosol] + PPi [cytosol] + Myristoyl-CoA [cytosol]
   Genes: QQR16101_1 or QQR16574_1 or QQR19030_1

19. fatty-acid-CoA ligase (tetradecenoate transport via vectoral Co-A coupling) (rxn08451_c0), EC 6.2.1.2, 6.2.1.3
   ATP [cytosol] + CoA [cytosol] + H+ [extracellular space] + tetradecenoate [extracellular space] => H+ [cytosol] + AMP [cytosol] + PPi [cytosol] + Tetradecenoyl-CoA [cytosol]
   Genes: QQR16101_1 or QQR16574_1 or QQR19030_1

20. fatty-acid-CoA ligase (hexadecanoate transport via vectoral Co-A coupling) (rxn08452_c0), EC 6.2.1.2, 6.2.1.3
   ATP [cytosol] + CoA [cytosol] + H+ [extracellular space] + Palmitate [extracellular space] => 2 H+ [cytosol] + AMP [cytosol] + PPi [cytosol] + Palmitoyl-CoA [cytosol]
   Genes: QQR16101_1 or QQR16574_1 or QQR19030_1

21. fatty-acid-CoA ligase (hexadecenoate transport via vectoral Co-A coupling) (rxn08453_c0), EC 6.2.1.2, 6.2.1.3
   ATP [cytosol] + CoA [cytosol] + H+ [extracellular space] + hexadecenoate [extracellular space] => H+ [cytosol] + AMP [cytosol] + PPi [cytosol] + Hexadecenoyl-CoA [cytosol]
   Genes: QQR16101_1 or QQR16574_1 or QQR19030_1

22. fatty-acid-CoA ligase (octadecanoate transport via vectoral Co-A coupling) (rxn08454_c0), EC 6.2.1.2, 6.2.1.3
   ATP [cytosol] + CoA [cytosol] + H+ [extracellular space] + ocdca [extracellular space] => 2 H+ [cytosol] + AMP [cytosol] + PPi [cytosol] + strcoa [cytosol]
   Genes: QQR16101_1 or QQR16574_1 or QQR19030_1

23. fatty-acid-CoA ligase (octadecenoate transport via vectoral Co-A coupling) (rxn08455_c0), EC 6.2.1.2, 6.2.1.3
   ATP [cytosol] + CoA [cytosol] + H+ [extracellular space] + octadecenoate [extracellular space] => H+ [cytosol] + AMP [cytosol] + PPi [cytosol] + Octadecenoyl-CoA [cytosol]
   Genes: QQR16101_1 or QQR16574_1 or QQR19030_1

24. fatty-acid-CoA ligase (hexanoate transport via vectoral Co-A coupling) (rxn08456_c0), EC 6.2.1.2, 6.2.1.3
   ATP [cytosol] + CoA [cytosol] + H+ [extracellular space] + Hexanoate [extracellular space] => 2 H+ [cytosol] + AMP [cytosol] + PPi [cytosol] + Hexanoyl-CoA [cytosol]
   Genes: QQR16101_1 or QQR16574_1 or QQR19030_1

25. fatty-acid-CoA ligase (octanoate transport via vectoral Co-A coupling) (rxn08457_c0), EC 6.2.1.2, 6.2.1.3
   ATP [cytosol] + CoA [cytosol] + H+ [extracellular space] + octanoate [extracellular space] => 2 H+ [cytosol] + AMP [cytosol] + PPi [cytosol] + Octanoyl-CoA [cytosol]
   Genes: QQR16101_1 or QQR16574_1 or QQR19030_1

26. octanoyl-CoA ligase (rxn09444_c0), EC 6.2.1.2, 6.2.1.3
   ATP + CoA + octanoate => H+ + AMP + PPi + Octanoyl-CoA  (cytosol)
   Genes: QQR16101_1 or QQR16574_1 or QQR19030_1

27. fatty-acid--CoA ligase (octadecynoate) (rxn09447_c0), EC 6.2.1.2, 6.2.1.3
   ATP + CoA + octadecynoate => AMP + PPi + Octadecynoyl-CoA  (cytosol)
   Genes: QQR16101_1 or QQR16574_1 or QQR19030_1

28. acyl-coenzyme A ligase (rxn09449_c0), EC 6.2.1.2, 6.2.1.3
   ATP + CoA + ocdca => H+ + AMP + PPi + strcoa  (cytosol)
   Genes: QQR16101_1 or QQR16574_1 or QQR19030_1

29. acyl-coenzyme A ligase (rxn09452_c0), EC 6.2.1.2, 6.2.1.3
   ATP + CoA + ddca => H+ + AMP + PPi + Lauroyl-CoA  (cytosol)
   Genes: QQR16101_1 or QQR16574_1 or QQR19030_1

30. fatty-acid--CoA ligase (decanoate), peroxisomal (rxn09453_c0), EC 6.2.1.2, 6.2.1.3
   ATP + CoA + Decanoate => H+ + AMP + PPi + Decanoyl-CoA  (cytosol)
   Genes: QQR16101_1 or QQR16574_1 or QQR19030_1

31. fatty-acid--CoA ligase (Iso-C16:1) (rxn10019_c0), EC 6.2.1.2, 6.2.1.3
   ATP + CoA + Fatty acid (Iso-C16:1) <=> H+ + AMP + PPi + Iso-C16:1 CoA  (cytosol)
   Genes: QQR16101_1 or QQR16574_1 or QQR19030_1

32. fatty-acid--CoA ligase (anteiso-C17:1) (rxn10020_c0), EC 6.2.1.2, 6.2.1.3
   ATP + CoA + Fatty acid (Anteiso-C17:1) <=> H+ + AMP + PPi + Anteiso-C17:1 CoA  (cytosol)
   Genes: QQR16101_1 or QQR16574_1 or QQR19030_1

33. fatty-acid--CoA ligase (Iso-C17:1) (rxn10021_c0), EC 6.2.1.2, 6.2.1.3
   ATP + CoA + Fatty acid (Iso-C17:1) <=> H+ + AMP + PPi + Iso-C17:1 CoA  (cytosol)
   Genes: QQR16101_1 or QQR16574_1 or QQR19030_1

34. fatty-acid--CoA ligase (Iso-C14:0) (rxn10404_c0), EC 6.2.1.2, 6.2.1.3
   ATP + CoA + fa1 => AMP + PPi + Iso-C14:0 CoA  (cytosol)
   Genes: QQR16101_1 or QQR16574_1 or QQR19030_1

35. fatty-acid--CoA ligase (anteiso-C15:0) (rxn10405_c0), EC 6.2.1.2, 6.2.1.3
   ATP + CoA + fa4 => AMP + PPi + Anteiso-C15:0 CoA  (cytosol)
   Genes: QQR16101_1 or QQR16574_1 or QQR19030_1

36. fatty-acid--CoA ligase (Iso-C15:0) (rxn10406_c0), EC 6.2.1.2, 6.2.1.3
   ATP + CoA + fa3 => AMP + PPi + Iso-C15:0 CoA  (cytosol)
   Genes: QQR16101_1 or QQR16574_1 or QQR19030_1

37. fatty-acid--CoA ligase (Iso-C16:0) (rxn10407_c0), EC 6.2.1.2, 6.2.1.3
   ATP + CoA + fa6 => AMP + PPi + Iso-C16:0 CoA  (cytosol)
   Genes: QQR16101_1 or QQR16574_1 or QQR19030_1

38. fatty-acid--CoA ligase (Iso-C17:0) (rxn10409_c0), EC 6.2.1.2, 6.2.1.3
   ATP + CoA + fa11 => AMP + PPi + Iso-C17:0 CoA  (cytosol)
   Genes: QQR16101_1 or QQR16574_1 or QQR19030_1

39. acyl coa transferase (c18:1(c9)) (rxn12282_c0), EC 6.2.1.2, 6.2.1.3
   ATP + CoA + Oleate => H+ + AMP + PPi + cis-octadec-9-enoyl-coa  (cytosol)
   Genes: QQR16101_1 or QQR16574_1 or QQR19030_1

Genes: QQR16101_1, QQR16574_1, QQR19030_1, QQR15931_1